# Cardiolipin Biosynthesis CL(i-13:0/i-18:0/i-15:0/a-13:0)[rac] (PW551328)

Organism: Mus musculus
Category: Metabolic
Propagated by homology from PW482504

## Reactions among these elements
1. Dihydroxyacetone phosphate + NADH => Glycerol 3-phosphate + NAD; catalysed by Glycerol-3-phosphate dehydrogenase [NAD(+)], cytoplasmic (Gpd1)
2. Isotridecanoyl-CoA + Glycerol 3-phosphate => Coenzyme A + LysoPA(i-13:0/0:0); catalysed by Glycerol-3-phosphate acyltransferase
3. LysoPA(i-13:0/0:0) + Isooctadecanoyl-CoA => PA(i-13:0/i-18:0) + Coenzyme A; catalysed by 1-Acyl-sn-glycerol-3-phosphate acyltransferase epsilon
4. Cytidine triphosphate + PA(i-13:0/i-18:0) => Pyrophosphate + CDP-DG(i-13:0/i-18:0); catalysed by Phosphatidate cytidylyltransferase 2
5. CDP-DG(i-13:0/i-18:0) + Glycerol 3-phosphate => PGP(i-13:0/i-18:0) + Cytidine monophosphate; catalysed by CDP-diacylglycerol--glycerol-3-phosphate 3-phosphatidyltransferase, mitochondrial

## Proteins
Glycerol-3-phosphate dehydrogenase [NAD(+)], cytoplasmic (Gpd1, P13707); Glycerol-3-phosphate dehydrogenase [NAD(+)], cytoplasmic (Gpd1, Q5DTS5); 1-Acyl-sn-glycerol-3-phosphate acyltransferase epsilon (Agpat5, Q9D1E8); 1-acyl-sn-glycerol-3-phosphate acyltransferase epsilon (Agpat5, Q8CGN6); Phosphatidate cytidylyltransferase 2 (Cds2, Q99L43); Phosphatidate cytidylyltransferase 2 (Cds2, Q6NSU1); CDP-diacylglycerol--glycerol-3-phosphate 3-phosphatidyltransferase, mitochondrial (Pgs1, Q8BHF7); CDP-diacylglycerol--glycerol-3-phosphate 3-phosphatidyltransferase, mitochondrial (Pgs1, Q8R4R7); Phosphatidylglycerophosphatase and protein-tyrosine phosphatase 1 (Ptpmt1, Q66GT5); Phosphatidylglycerophosphatase and protein-tyrosine phosphatase 1 (Ptpmt1, Q9D622); Glycerol-3-phosphate acyltransferase; Cardiolipin synthase

## Genes in the diagram
Gpam, Crls1

## Metabolites
CDP-DG(i-13:0/i-18:0); CDP-DG(i-15:0/a-13:0); Coenzyme A; Cytidine monophosphate; Cytidine triphosphate; Dihydroxyacetone phosphate; Glycerol 3-phosphate; Hydrogen Ion; Isooctadecanoyl-CoA; Isotridecanoyl-CoA; LysoPA(i-13:0/0:0); NAD; NADH; PA(i-13:0/i-18:0); PG(16:0/16:0); PGP(i-13:0/i-18:0); Phosphate; Pyrophosphate; Water

## Description
Cardiolipin (CL) is an important component of the inner mitochondrial membrane where it constitutes about 20% of the total lipid composition. It is essential for the optimal function of numerous enzymes that are involved in mitochondrial energy metabolism (Wikipedia). Cardiolipin biosynthesis occurs mainly in the mitochondria, but there also exists an alternative synthesis route for CDP-diacylglycerol that takes place in the endoplasmic reticulum. This second route may supplement this pathway. All membrane-localized enzymes are coloured dark green in the image. First, dihydroxyacetone phosphate (or glycerone phosphate) from glycolysis is used by the cytosolic enzyme glycerol-3-phosphate dehydrogenase [NAD(+)] to synthesize sn-glycerol 3-phosphate. Second, the mitochondrial outer membrane enzyme glycerol-3-phosphate acyltransferase esterifies an acyl-group to the sn-1 position of sn-glycerol 3-phosphate to form 1-acyl-sn-glycerol 3-phosphate (lysophosphatidic acid or LPA). Third, the enzyme 1-acyl-sn-glycerol-3-phosphate acyltransferase converts LPA into phosphatidic acid (PA or 1,2-diacyl-sn-glycerol 3-phosphate) by esterifying an acyl-group to the sn-2 position of the glycerol backbone. PA is then transferred to the inner mitochondrial membrane to continue cardiolipin synthesis. Fourth, magnesium-dependent phosphatidate cytidylyltransferase catalyzes the conversion of PA into CDP-diacylglycerol. Fifth, CDP-diacylglycerol--glycerol-3-phosphate 3-phosphatidyltransferase synthesizes phosphatidylglycerophosphate (PGP). Sixth, phosphatidylglycerophosphatase and protein-tyrosine phosphatase dephosphorylates PGP to form phosphatidylglycerol (PG). Last, cardiolipin synthase catalyzes the synthesis of cardiolipin by transferring a phosphatidyl group from a second CDP-diacylglycerol to PG. It requires a divalent metal cation cofactor.